bin_009 (David-Lee86/min-com-choc): glucose and glucose-1-phosphate degradation
Organism: an organism or community that the file does not name
5 reactions and 8 genes.

reaction | equation | compartment | EC | gene rule | PMID
GLUCONOLACT-RXN: D-Glucono-1,5-lactone lactonohydrolase | D-glucono-1,5-lactone + H2O -> H+ + D-gluconate | cytosol | - | (bin_009_contig23_16461_16835_+) or (bin_009_contig23_15628_16365_+) | -
GLUCOSE-1-PHOSPHAT-RXN: D-Glucose-1-phosphate phosphohydrolase | H2O + α-D-glucopyranose 1-phosphate -> phosphate + D-glucopyranose | cytosol | - | - | -
GLUCOKIN-RXN: ATP:D-glucose 6-phosphotransferase | D-glucopyranose + ATP -> D-glucopyranose 6-phosphate + ADP + H+ | cytosol | - | - | -
PHOSPHOGLUCMUT-RXN: alpha-D-Glucose 1-phosphate 1,6-phosphomutase | α-D-glucopyranose 1-phosphate <-> D-glucopyranose 6-phosphate | cytosol | - | (bin_009_contig10_163629_164096_-) or (bin_009_contig10_164122_164916_-) or (bin_009_contig10_163228_163656_-) | -
RXN0-6373: D-glucose:ubiquinone oxidoreductase | a ubiquinone [cytosol] + D-glucopyranose [extracellular] -> a ubiquinol [cytosol] + D-glucono-1,5-lactone [extracellular] | several | - | (bin_009_contig15_295334_297520_+) or (bin_009_contig3_84821_86665_-) or (bin_009_contig3_86599_87276_-) | -

Genes: bin_009_contig23_16461_16835_+, bin_009_contig23_15628_16365_+, bin_009_contig15_295334_297520_+, bin_009_contig3_84821_86665_-, bin_009_contig3_86599_87276_-, bin_009_contig10_163629_164096_-, bin_009_contig10_164122_164916_-, bin_009_contig10_163228_163656_-